AGORA2 Salmonella enterica subsp enterica serovar Enteritidis str CHS4: Fructose and mannose metabolism
Organism: Salmonella enterica subsp enterica serovar Enteritidis str CHS4
28 reactions and 58 genes.

- 2-(alpha-D-Mannosyl)-3-phosphoglycerate + Water ⇌ proton + 2(alpha-D-Mannosyl)-D-glycerate + hydrogenphosphate in the cytosol. alpha-D-mannosyl-3-phosphoglycerate phosphohydrolase, encoded by WP_000127031.1.
- ATP + Erythritol ⇌ ADP + D-Erythritol 4-phosphate in the cytosol. ATP:erythritol 4-phosphotransferase, encoded by WP_000136809.1 or SEEECHS4_RS31610.
- beta-D-fructofuranose 2,6-bisphosphate(4-) + Water → D-Fructose 6-phosphate + hydrogenphosphate in the cytosol. Fructose-2, 6-Bisphosphate 2-Phosphatase (EC 3.1.3.46), encoded by SEEECHS4_RS31520 or SEEECHS4_RS24205 or SEEECHS4_RS28945. KEGG R02731; MetaNetX MNXR99466.
- ADP + D-Fructose 6-phosphate ⇌ AMP + D-Fructose 1,6-bisphosphate + proton in the cytosol. ADP:D-fructose-6-phosphate 1-phosphotransferase, encoded by WP_000844728.1 or SEEECHS4_RS25250 or WP_000350272.1 or SEEECHS4_RS42070 or WP_001520529.1.
- D-Mannitol 1-phosphate + Nicotinamide adenine dinucleotide ⇌ D-Fructose 6-phosphate + proton + Nicotinamide adenine dinucleotide - reduced in the cytosol. mannitol-1-phosphate 5-dehydrogenase (EC 1.1.1.17), encoded by (WP_016699080.1 or SEEECHS4_RS31350) or (SEEECHS4_RS31350 or WP_016699080.1). MetaNetX MNXR83262.
- D-Mannose 6-phosphate ⇌ D-Fructose 6-phosphate in the cytosol. Mannose-6-Phosphate Isomerase (EC 5.3.1.8), encoded by SEEECHS4_RS45035 or SEEECHS4_RS44925 or SEEECHS4_RS31685 or SEEECHS4_RS37790 or WP_001170622.1. KEGG R01819; MetaNetX MNXR101382.
- Nicotinamide adenine dinucleotide + D-Sorbitol 6-phosphate ⇌ D-Fructose 6-phosphate + proton + Nicotinamide adenine dinucleotide - reduced in the cytosol. sorbitol-6-phosphate dehydrogenase (EC 1.1.1.140), encoded by SEEECHS4_RS33925 or SEEECHS4_RS33925. MetaNetX MNXR84172.
- L-fucose ⇌ L-fuculose in the cytosol. L-fucose isomerase (EC 5.3.1.25), encoded by WP_000724134.1 or SEEECHS4_RS34640. MetaNetX MNXR2192.
- ATP + L-fuculose → ADP + L-Fuculose 1-phosphate + proton in the cytosol. L-fuculokinase (EC 2.7.1.51), encoded by WP_000806786.1 or SEEECHS4_RS34645. MetaNetX MNXR2193.
- L-Fuculose 1-phosphate ⇌ Dihydroxyacetone phosphate + (S)-lactaldehyde in the cytosol. L-fuculose 1-phosphate aldolase (EC 4.1.2.17), encoded by SEEECHS4_RS34630 or SEEECHS4_RS35995. MetaNetX MNXR82812.
- D-Fructose 1-phosphate ⇌ Dihydroxyacetone phosphate + D-Glyceraldehyde in the cytosol. D-Fructose 1-Phosphate D-Glyceraldehyde-3-Phosphate-Lyase (EC 4.1.2.13), encoded by SEEECHS4_RS35105. Rhea 30854; KEGG R02568; MetaNetX MNXR99460.
- L-Rhamnulose 1-phosphate ⇌ Dihydroxyacetone phosphate + (S)-lactaldehyde in the cytosol. Rhamnulose-1-phosphate aldolase (EC 4.1.2.19), encoded by WP_001179690.1 or SEEECHS4_RS31815. MetaNetX MNXR84117.
- ATP + D-Glyceraldehyde → ADP + Glyceraldehyde 3-phosphate + proton in the cytosol. Triokinase (EC 2.7.1.28), encoded by WP_000706485.1 or WP_000706327.1 or SEEECHS4_RS34560 or SEEECHS4_RS25050 or WP_000706370.1 or SEEECHS4_RS28795. KEGG R01059; MetaNetX MNXR104940.
- ATP + L-fucose → ADP + L-Fucose 1-phosphate + proton in the cytosol. Fucokinase (EC 2.7.1.52), encoded by SEEECHS4_RS45515 or WP_000091249.1. MetaNetX MNXR99595.
- GDP + proton + D-Mannose 1-phosphate → GDP-alpha-D-mannose(2-) + hydrogenphosphate in the cytosol. Mannose-1-Phosphate Guanylyltransferase (GDP) (EC 2.7.7.22), encoded by (SEEECHS4_RS44925 or SEEECHS4_RS45035) or (SEEECHS4_RS45035 or SEEECHS4_RS44925). Rhea 12908; KEGG R00883; MetaNetX MNXR101376.
- GDP-alpha-D-mannose(2-) → GDP-4-dehydro-6-deoxy-alpha-D-mannose(2-) + Water in the cytosol. GDP-D-Mannose Dehydratase (EC 4.2.1.47), encoded by WP_000048160.1 or SEEECHS4_RS45055. Rhea 23823; KEGG R00888; MetaNetX MNXR100377.
- GDP-4-dehydro-6-deoxy-alpha-D-mannose(2-) + proton + Nicotinamide adenine dinucleotide phosphate - reduced → GDP-L-fucose(2-) + Nicotinamide adenine dinucleotide phosphate in the cytosol. GDP-L-Fucose Synthase (EC 1.1.1.271), encoded by SEEECHS4_RS45050. Rhea 18888; KEGG R05692; MetaNetX MNXR100108.
- Water + mannotriose (beta-1,4) ⇌ D-Galactose + Melibiose in the cytosol. Alpha-galactosidase (EC 3.2.1.22), encoded by SEEECHS4_RS27225. MetaNetX MNXR79744.
- D-Mannitol + Nicotinamide adenine dinucleotide ⇌ proton + D-Mannose + Nicotinamide adenine dinucleotide - reduced in the cytosol. mannitol:NAD+ 1-oxidoreductase, encoded by WP_000965537.1.
- ATP + D-Mannose → ADP + proton + D-Mannose 6-phosphate in the cytosol. Hexokinase (D-Mannose:ATP) (EC 2.7.1.1, 2.7.1.7), no gene assigned. Rhea 11031; KEGG R01326; MetaNetX MNXR95795.
- D-Mannose 1-phosphate ⇌ D-Mannose 6-phosphate in the cytosol. Phosphomannomutase (EC 5.4.2.8), encoded by SEEECHS4_RS45030 or WP_001103643.1 or SEEECHS4_RS44920. Rhea 11143; KEGG R01818; MetaNetX MNXR101729.
- L-Rhamnose ⇌ L-Rhamnulose in the cytosol. L-rhamnose isomerase (EC 5.3.1.14), encoded by (SEEECHS4_RS31810 or WP_000211478.1) or (WP_000211478.1 or SEEECHS4_RS31810). MetaNetX MNXR4630.
- ATP + L-Rhamnulose → ADP + proton + L-Rhamnulose 1-phosphate in the cytosol. rhamnulokinase (EC 2.7.1.5), encoded by WP_000143967.1 or SEEECHS4_RS31805. MetaNetX MNXR4631.
- Nicotinamide adenine dinucleotide + D-glucitol → D-Fructose + proton + Nicotinamide adenine dinucleotide - reduced in the cytosol. D-Sorbitol Dehydrogenase (D-Fructose Producing) (EC 1.1.1.14, 1.1.1.15), no gene assigned. KEGG R00875; MetaNetX MNXR104283.
- ATP + D-Fructose → ADP + D-Fructose 6-phosphate + proton in the cytosol. Hexokinase (D-Fructose:ATP) (EC 2.7.1.1, 2.7.1.4), encoded by SEEECHS4_RS31705 or WP_001219273.1. KEGG R00867; MetaNetX MNXR100614.
- ATP + D-Fructose → ADP + D-Fructose 1-phosphate + proton in the cytosol. Ketohexokinase (EC 2.7.1.3), encoded by SEEECHS4_RS30070. Rhea 18148; KEGG R00866; MetaNetX MNXR100936.
- D-glucose ⇌ D-Fructose in the cytosol. xylose isomerase (EC 5.3.1.5), encoded by (SEEECHS4_RS31225 or WP_001149563.1) or (WP_000790036.1 or SEEECHS4_RS26845). MetaNetX MNXR93649.
- Water + Nicotinamide adenine dinucleotide + Salicylaldehyde ⇌ 2 proton + Nicotinamide adenine dinucleotide - reduced + Salicylic acid, o-Hydroxybenzoic acid in the cytosol. salicylaldehyde:NAD+ oxidoreductase, encoded by WP_001289141.1 or SEEECHS4_RS30610 or WP_001713968.1.

Genes: WP_000844728.1, SEEECHS4_RS25250, WP_000350272.1, SEEECHS4_RS42070, WP_001520529.1, WP_000127031.1, WP_000136809.1, SEEECHS4_RS31610, SEEECHS4_RS35105, SEEECHS4_RS31520, SEEECHS4_RS24205, SEEECHS4_RS28945, WP_000724134.1, SEEECHS4_RS34640, WP_000806786.1, SEEECHS4_RS34645, SEEECHS4_RS34630, SEEECHS4_RS35995, SEEECHS4_RS45515, WP_000091249.1, SEEECHS4_RS45050, WP_000048160.1, SEEECHS4_RS45055, SEEECHS4_RS31705, WP_001219273.1, SEEECHS4_RS30070, WP_016699080.1, SEEECHS4_RS31350, SEEECHS4_RS44925, SEEECHS4_RS45035, SEEECHS4_RS31685, SEEECHS4_RS37790, WP_001170622.1, SEEECHS4_RS27225, WP_000965537.1, SEEECHS4_RS45030, WP_001103643.1, SEEECHS4_RS44920, SEEECHS4_RS31810, WP_000211478.1, WP_000143967.1, SEEECHS4_RS31805, WP_001179690.1, SEEECHS4_RS31815, SEEECHS4_RS33925, WP_001289141.1, SEEECHS4_RS30610, WP_001713968.1, WP_000706485.1, WP_000706327.1, SEEECHS4_RS34560, SEEECHS4_RS25050, WP_000706370.1, SEEECHS4_RS28795, SEEECHS4_RS31225, WP_001149563.1, WP_000790036.1, SEEECHS4_RS26845